bin_41 (msysbio/microbetag): Pentose phosphate pathway
Organism: an organism or community that the file does not name
13 reactions and 15 genes.
The model file names no subsystems; reactions are grouped by the subsystem or pathway that their identifiers have in BiGG, VMH, KEGG or MetaCyc, so a group may be only a fragment of its pathway.

reaction | equation | compartment | EC | gene rule | PMID
2-dehydro-3-deoxy-phosphogluconate aldolase | 2-Dehydro-3-deoxy-D-gluconate 6-phosphate -> Glyceraldehyde 3-phosphate + Pyruvate | cytosol | 4.1.2.14, 4.1.2.55 | SCN18_26_2_15_R1_F_scaffold_155_75056_75727__ | -
Transaldolase | Glyceraldehyde 3-phosphate + Sedoheptulose 7-phosphate <-> D-Erythrose 4-phosphate + D-Fructose 6-phosphate | cytosol | 2.2.1.2 | SCN18_26_2_15_R1_F_scaffold_63_80371_81576__ | -
Sedoheptulose 1,7-bisphosphate D-glyceraldehyde-3-phosphate-lyase | Sedoheptulose 1,7-bisphosphate <-> Dihydroxyacetone phosphate + D-Erythrose 4-phosphate | cytosol | 4.1.2.13 | - | -
Transketolase | D-Erythrose 4-phosphate + D-Xylulose 5-phosphate <-> D-Fructose 6-phosphate + Glyceraldehyde 3-phosphate | cytosol | 2.2.1.1 | SCN18_26_2_15_R1_F_scaffold_105_172276_173217__ or SCN18_26_2_15_R1_F_scaffold_63_81595_83739__ or (SCN18_26_2_15_R1_F_scaffold_105_172276_173217__ and SCN18_26_2_15_R1_F_scaffold_105_173214_174104__) | -
Transketolase | Alpha-D-Ribose 5-phosphate + D-Xylulose 5-phosphate <-> Glyceraldehyde 3-phosphate + Sedoheptulose 7-phosphate | cytosol | 2.2.1.1 | SCN18_26_2_15_R1_F_scaffold_105_172276_173217__ or SCN18_26_2_15_R1_F_scaffold_63_81595_83739__ or (SCN18_26_2_15_R1_F_scaffold_105_172276_173217__ and SCN18_26_2_15_R1_F_scaffold_105_173214_174104__) | -
Phosphofructokinase (s7p) | ATP + Sedoheptulose 7-phosphate -> ADP + H+ + Sedoheptulose 1,7-bisphosphate | cytosol | 2.7.1.11 | SCN18_26_2_15_R1_F_scaffold_156_133671_134642__ or SCN18_26_2_15_R1_F_scaffold_289_12200_13165__ or SCN18_26_2_15_R1_F_scaffold_63_42704_43933__ | -
Beta-D-Glucose-6-phosphate NADP+ 1-oxoreductase | Beta D glucose 6 phosphate + NADP+ -> 6-phospho-D-glucono-1,5-lactone + H+ + NADPH | cytosol | 1.1.1.363, 1.1.1.49 | SCN18_26_2_15_R1_F_scaffold_63_76555_78120__ | -
Glucose 6-phosphate dehydrogenase | D-Glucose 6-phosphate + NADP+ <-> 6-phospho-D-glucono-1,5-lactone + H+ + NADPH | cytosol | 1.1.1.363, 1.1.1.49 | SCN18_26_2_15_R1_F_scaffold_63_76555_78120__ | -
6-phosphogluconolactonase | 6-phospho-D-glucono-1,5-lactone + H2O -> 6-Phospho-D-gluconate + H+ | cytosol | 3.1.1.31 | SCN18_26_2_15_R1_F_scaffold_124_63831_64631__ or SCN18_26_2_15_R1_F_scaffold_63_74399_75172__ | -
Phosphogluconate dehydrogenase | 6-Phospho-D-gluconate + NADP+ -> CO2 + NADPH + D-Ribulose 5-phosphate | cytosol | 1.1.1.351, 1.1.1.44 | SCN18_26_2_15_R1_F_scaffold_63_78174_79112__ | -
Ribulose 5-phosphate 3-epimerase | D-Ribulose 5-phosphate <-> D-Xylulose 5-phosphate | cytosol | 5.1.3.1 | SCN18_26_2_15_R1_F_scaffold_63_404231_404902__ | -
Phosphoketolase (xylulose-5-phosphate utilizing) | Phosphate + D-Xylulose 5-phosphate -> Acetyl phosphate + Glyceraldehyde 3-phosphate + H2O | cytosol | - | SCN18_26_2_15_R1_F_scaffold_100_34422_36776__ | -
Ribose-5-phosphate isomerase | Alpha-D-Ribose 5-phosphate <-> D-Ribulose 5-phosphate | cytosol | 5.3.1.6 | SCN18_26_2_15_R1_F_scaffold_79_210439_211155__ | -

Genes: SCN18_26_2_15_R1_F_scaffold_155_75056_75727__, SCN18_26_2_15_R1_F_scaffold_63_76555_78120__, SCN18_26_2_15_R1_F_scaffold_63_78174_79112__, SCN18_26_2_15_R1_F_scaffold_156_133671_134642__, SCN18_26_2_15_R1_F_scaffold_289_12200_13165__, SCN18_26_2_15_R1_F_scaffold_63_42704_43933__, SCN18_26_2_15_R1_F_scaffold_124_63831_64631__, SCN18_26_2_15_R1_F_scaffold_63_74399_75172__, SCN18_26_2_15_R1_F_scaffold_100_34422_36776__, SCN18_26_2_15_R1_F_scaffold_63_404231_404902__, SCN18_26_2_15_R1_F_scaffold_79_210439_211155__, SCN18_26_2_15_R1_F_scaffold_63_80371_81576__, SCN18_26_2_15_R1_F_scaffold_105_172276_173217__, SCN18_26_2_15_R1_F_scaffold_63_81595_83739__, SCN18_26_2_15_R1_F_scaffold_105_173214_174104__